iCN718 strain model 470.775: Pyruvate metabolism
Organism: Acinetobacter baumannii strain 470.775
19 reactions and 28 genes.

1. Malic enzyme (NAD) (ME1), EC 1.1.1.38, 1.1.1.39
   L-Malate + Nicotinamide adenine dinucleotide → CO2 + Nicotinamide adenine dinucleotide - reduced + Pyruvate  (cytosol)
   Genes: ABAYE3731 or ABAYE1138

2. Phosphoenolpyruvate synthase (PPS), EC 2.7.9.2
   ATP C10H12N5O13P3 + H2O + Pyruvate → AMP C10H12N5O7P + 2 H+ + Phosphoenolpyruvate + Phosphate  (cytosol)
   Genes: ABAYE1391

3. Phosphoenolpyruvate carboxylase (PPC), EC 4.1.1.31
   CO2 + H2O + Phosphoenolpyruvate → H+ + Oxaloacetate + Phosphate  (cytosol)
   Genes: ABAYE0028

4. Phosphoenolpyruvate carboxykinase (GTP) (PEPCK_re), EC 4.1.1.32
   GTP C10H12N5O14P3 + Oxaloacetate ⇌ CO2 + GDP C10H12N5O11P2 + Phosphoenolpyruvate  (cytosol)
   Genes: ABAYE0818

5. ITPOXAL
   ITP C10H11N4O14P3 + Oxaloacetate ⇌ CO2 + IDP C10H11N4O11P2 + Phosphoenolpyruvate  (cytosol)

6. D-lactate dehydrogenase (LDH_D), EC 1.1.1.28
   D-Lactate + Nicotinamide adenine dinucleotide ⇌ H+ + Nicotinamide adenine dinucleotide - reduced + Pyruvate  (cytosol)
   Genes: ABAYE3796

7. L-lactate dehydrogenase (LDH_L), EC 1.1.1.27
   L-Lactate + Nicotinamide adenine dinucleotide ⇌ H+ + Nicotinamide adenine dinucleotide - reduced + Pyruvate  (cytosol)
   Genes: lldD

8. L24DC
   CO2 + Pyruvate ⇌ Enol-oxaloacetate  (cytosol)
   Genes: ABAYE1027

9. Malic enzyme (NADP) (ME2), EC 1.1.1.40
   L-Malate + Nicotinamide adenine dinucleotide phosphate → CO2 + Nicotinamide adenine dinucleotide phosphate - reduced + Pyruvate  (cytosol)
   Genes: ABAYE3731 or ABAYE1138

10. (S)-Malate:(acceptor) oxidoreductase (DMALRED), EC 1.1.5.4
   Flavin adenine dinucleotide oxidized + L-Malate → Flavin adenine dinucleotide reduced + Oxaloacetate  (cytosol)
   Genes: ABAYE2869

11. Aldehyde dehydrogenase (acetaldehyde, NADP) (ALDD2y), EC 1.2.1.-, 1.2.1.4, 1.2.1.5
   Acetaldehyde + H2O + Nicotinamide adenine dinucleotide phosphate ⇌ Acetate + 2 H+ + Nicotinamide adenine dinucleotide phosphate - reduced  (cytosol)
   Genes: ABAYE1028 or ABAYE1460 or ABAYE2333 or ABAYE2837

12. Acetate kinase (ACKr), EC 2.7.2.1, 2.7.2.15
   Acetate + ATP C10H12N5O13P3 ⇌ Acetyl phosphate + ADP C10H12N5O10P2  (cytosol)
   Genes: ABAYE3282

13. Phosphotransacetylase (PTAr), EC 2.3.1.8
   Acetyl-CoA + Phosphate ⇌ Acetyl phosphate + Coenzyme A  (cytosol)
   Genes: ABAYE1138 or ABAYE3283

14. AADb
   Acetate + ATP C10H12N5O13P3 ⇌ Acetyl-adenylate + Diphosphate  (cytosol)
   Genes: ABAYE0179 or ABAYE1413 or ABAYE3766

15. AADa
   Acetyl-adenylate + Coenzyme A ⇌ Acetyl-CoA + AMP C10H12N5O7P  (cytosol)
   Genes: ABAYE0179 or ABAYE1413 or ABAYE3766

16. Acetyl-CoA C-acetyltransferase (ACACT1r), EC 2.3.1.9
   2 Acetyl-CoA → Acetoacetyl-CoA + Coenzyme A  (cytosol)
   Genes: ABAYE0629 or ABAYE0638 or ABAYE1916 or ABAYE2307

17. 2-alpha-Hydroxyethylthiamine diphosphate lipoamide (ACLS_d)
   Hydroxy ethyl Thiamin diphosphate + Lipoamide C8H15NOS2 ⇌ S-Acetyldihydrolipoamide + Thiamine diphosphate  (cytosol)
   Genes: ABAYE0157 or (ABAYE1947 or ABAYE1948)

18. Lactoylglutathione lyase (LGTHL), EC 4.4.1.5
   Reduced glutathione + Methylglyoxal ⇌ (R)-S-Lactoylglutathione  (cytosol)
   Genes: ABAYE1052

19. Hydroxyacylglutathione hydrolase (GLYOX), EC 3.1.2.6
   H2O + (R)-S-Lactoylglutathione → Reduced glutathione + H+ + D-Lactate  (cytosol)
   Genes: ABAYE1362 or ABAYE1940

Genes: ABAYE1391, ABAYE3796, ABAYE1138, ABAYE3283, ABAYE3282, ABAYE0028, ABAYE3731, ABAYE0629, ABAYE0638, ABAYE1916, ABAYE2307, ABAYE1052, ABAYE1362, ABAYE1940, lldD, ABAYE2869, ABAYE1028, ABAYE1460, ABAYE2333, ABAYE2837, ABAYE0818, ABAYE0179, ABAYE1413, ABAYE3766, ABAYE0157, ABAYE1947, ABAYE1948, ABAYE1027